One subsystem of Automatic model generated with PRIAM (SantosRAC/UNICAMP_RACSMaster), a genome-scale metabolic model of an organism or community that the file does not name: 3 reactions and 3 genes.
The model file names no subsystems; reactions are grouped by the subsystem or pathway that their identifiers have in BiGG, VMH, KEGG or MetaCyc, so a group may be only a fragment of its pathway.

1. (S)-3-Hydroxy-3-methylglutaryl-CoA acetoacetyl-CoA-lyase
   CoA + (S)-3-Hydroxy-3-methylglutaryl-CoA <-> Acetoacetyl-CoA + H2O + Acetyl-CoA  (default Compartment)
   Genes: (evm.model.KI545864.1.94) or (evm.model.KI545864.1.94)

2. (S)-3-Hydroxy-3-methylglutaryl-CoA acetoacetate-lyase
   (S)-3-Hydroxy-3-methylglutaryl-CoA <-> Acetoacetate + Acetyl-CoA  (default Compartment)
   Genes: evm.model.KI545862.1.582

3. Succinyl-CoA:3-oxo-acid CoA-transferase
   Acetoacetate + Succinyl-CoA <-> Acetoacetyl-CoA + Succinate  (default Compartment)
   Genes: evm.model.KI545891.1.140

Genes: evm.model.KI545891.1.140, evm.model.KI545864.1.94, evm.model.KI545862.1.582

Subsystem: Synthesis and degradation of ketone bodies